Path2Models BMID000000142519: Riboflavin metabolism
Organism: Prevotella intermedia (strain 17)
10 reactions and 6 genes.
The model assigns no subsystems; reactions are grouped by the KEGG pathway of their KEGG reaction, so a group may be only a fragment of its pathway. Arrows are two-way because the pipeline did not curate directions.

1. ATP:FMN adenylyltransferase (MNXR55426_i), EC 2.7.7.2
   H(+) + ATP + flavin mononucleotide <-> diphosphate(3-) + FAD  (intracellular)
   Genes: PIN17_A0472

2. GTP 7,8-8,9-dihydrolase (diphosphate-forming) (MNXR2835_i), EC 3.5.4.25
   3 H2O + GTP <-> 2 H(+) + diphosphate(3-) + formate + 2,5-diamino-4-hydroxy-6-(5-phosphonatoribosylamino)pyrimidine(3-)  (intracellular)
   Genes: PIN17_A2009

3. 2,5-Diamino-6-hydroxy-4-(5-phosphoribosylamino)-pyrimidine 2-aminohydrolase (MNXR1583_i), EC 3.5.4.26
   H(+) + H2O + 2,5-diamino-4-hydroxy-6-(5-phosphonatoribosylamino)pyrimidine(3-) <-> NH4(+) + 5-amino-6-(5-phospho-D-ribosylamino)uracil  (intracellular)
   Genes: PIN17_A0657

4. 5-amino-6-(5-phosphoribitylamino)uracil:NADP+ 1'-oxidoreductase (MNXR745_i), EC 1.1.1.193
   H(+) + 5-amino-6-(5-phospho-D-ribosylamino)uracil + NADPH <-> 5-amino-6-(5-phospho-D-ribitylamino)uracil + NADP(+)  (intracellular)
   Genes: PIN17_A0657

5. D-ribulose 5-phosphate formate-lyase (L-3,4-dihydroxybutan-2-one 4-phosphate-forming) (MNXR55201_i), EC 4.1.99.12
   H(+) + 1-deoxy-L-glycero-tetrulose 4-phosphate + formate <-> D-ribulose 5-phosphate(2-)  (intracellular)
   Genes: PIN17_A2009

6. riboflavin-5-phosphate phosphohydrolase (acid optimum) (MNXR54973_i), EC 3.1.3.-, 3.1.3.2
   H2O + flavin mononucleotide <-> riboflavin + phosphate  (intracellular)
   Genes: PIN17_A0180

7. ATP:riboflavin 5'-phosphotransferase (MNXR55877_i), EC 2.7.1.26
   H(+) + flavin mononucleotide + ADP <-> riboflavin + ATP  (intracellular)
   Genes: PIN17_A0472

8. 6,7-Dimethyl-8-(1-D-ribityl)lumazine:6,7-dimethyl-8-(1-D-ribityl)lumazine 2,3-butanediyltransferase (MNXR4584_i), EC 2.5.1.9
   H(+) + riboflavin + 5-amino-6-(D-ribitylamino)uracil <-> H(+) + 2 6,7-dimethyl-8-(1-D-ribityl)lumazine  (intracellular)
   Genes: PIN17_A1432

9. 5-amino-6-(D-ribitylamino)uracil butanedionetransferase (MNXR55878_i), EC 2.5.1.78, 2.5.1.9
   H(+) + 6,7-dimethyl-8-(1-D-ribityl)lumazine + 2 H2O + phosphate <-> H(+) + 1-deoxy-L-glycero-tetrulose 4-phosphate + 5-amino-6-(D-ribitylamino)uracil  (intracellular)
   Genes: PIN17_0294

10. CTP:riboflavin 5'-phosphotransferase (MNXR57281_i), EC 2.7.1.161
   H(+) + CDP + flavin mononucleotide <-> riboflavin + CTP(3-)  (intracellular)
   Genes: PIN17_A0472

Genes: PIN17_A2009, PIN17_A0472, PIN17_A0180, PIN17_A0657, PIN17_0294, PIN17_A1432